Oxidative phosphorylation in Acinetobacter baumannii strain 470.1579
Subsystem of iCN718 strain model 470.1579, a genome-scale metabolic model of Acinetobacter baumannii strain 470.1579. It holds 7 reactions and 30 genes.

1. NADH dehydrogenase (ubiquinone-8 ) (NADH5)
   H+ + NADH + Ubiquinone-8 => NAD+ + Ubiquinol-8  (cytosol)
   Genes: (ABAYE3048 and ABAYE3049 and ABAYE3050 and ABAYE3051 and ABAYE3052 and ABAYE3053 and ABAYE3054 and ABAYE3055 and ABAYE3056 and ABAYE3057 and ABAYE3058 and ABAYE3059 and ABAYE3060) and (ABAYE0977 or ABAYE1736)

2. NADH dehydrogenase (menaquinone-8 & 0 protons) (NADH10)
   H+ + Menaquinone 8 + NADH => Menaquinol 8 + NAD+  (cytosol)
   Genes: (ABAYE3048 and ABAYE3049 and ABAYE3050 and ABAYE3051 and ABAYE3052 and ABAYE3053 and ABAYE3054 and ABAYE3055 and ABAYE3056 and ABAYE3057 and ABAYE3058 and ABAYE3059 and ABAYE3060) and (ABAYE0977 or ABAYE1736)

3. NADH dehydrogenase (demethylmenaquinone-8 & 0 protons) (NADH9)
   2-Demethylmenaquinone 8 + H+ + NADH => 2-Demethylmenaquinol 8 + NAD+  (cytosol)
   Genes: (ABAYE3048 and ABAYE3049 and ABAYE3050 and ABAYE3051 and ABAYE3052 and ABAYE3053 and ABAYE3054 and ABAYE3055 and ABAYE3056 and ABAYE3057 and ABAYE3058 and ABAYE3059 and ABAYE3060) and (ABAYE0977 or ABAYE1736)

4. Succinate dehyrdogenase (SUCD4)
   FADH2 + Ubiquinone-8 => FAD + Ubiquinol-8  (cytosol)
   Genes: ABAYE0774 and ABAYE0775 and ABAYE0776 and sdhB

5. Cytochrome oxidase bd (ubiquinol-8: 2 protons) (CYTBD)
   2 H+ [cytosol] + 0.5 O2 [cytosol] + Ubiquinol-8 [cytosol] => H2O [cytosol] + 2 H+ [extracellular space] + Ubiquinone-8 [cytosol]
   Genes: ABAYE1385 and ABAYE1386 and ABAYE1387 and ABAYE1388 and ABAYE1389 and ((ABAYE1636 and ABAYE1637) or (ABAYE2219 and ABAYE2220))

6. Inorganic diphosphatase (PPA), EC 3.6.1.1
   H2O + Diphosphate => H+ + 2 Phosphate  (cytosol)
   Genes: ABAYE3675

7. Polyphosphate kinase (PPK)
   ATP C10H12N5O13P3 + Phosphate <=> ADP C10H12N5O10P2 + Diphosphate  (cytosol)
   Genes: ABAYE2803

Genes: ABAYE3048, ABAYE3049, ABAYE3050, ABAYE3051, ABAYE3052, ABAYE3053, ABAYE3054, ABAYE3055, ABAYE3056, ABAYE3057, ABAYE3058, ABAYE3059, ABAYE3060, ABAYE0977, ABAYE1736, ABAYE0774, ABAYE0775, ABAYE0776, sdhB, ABAYE1385, ABAYE1386, ABAYE1387, ABAYE1388, ABAYE1389, ABAYE1636, ABAYE1637, ABAYE2219, ABAYE2220, ABAYE3675, ABAYE2803